Model Exported from COBRA Toolbox (emilpaulitz/PCM): Water-water cycle (part 117 of 206)
Organism: an organism or community that the file does not name
4779 reactions and 70 genes.

2703. photosystem II, EC 1.10.3.9
   2 H2O, water [chloroplast] + 4 H+, proton [chloroplast] + 4 Photon [chloroplast] + 2 Plastoquinone-9 [chloroplast] + 0.00847227 prot_G00024 [chloroplast] + 0.00585607 prot_G00137 [chloroplast] + 0.00852701 prot_G00232 [chloroplast] + 0.0043989 prot_G00284 [chloroplast] + 0.00411388 prot_G00503 [chloroplast] + 0.00354605 prot_G00579 [chloroplast] + 0.0105973 prot_G00800 [chloroplast] + 0.00334461 prot_G00816 [chloroplast] + 0.00721216 prot_G01079 [chloroplast] + 0.0033811 prot_G01636 [chloroplast] + 0.0170967 prot_G01639 [chloroplast] + 0.0266649 prot_G01696 [chloroplast] + 0.0118793 prot_G01706 [chloroplast] + 0.0144323 prot_P56761 [chloroplast] + 0.00342562 prot_P56779 [chloroplast] + 0.00150243 prot_P56781 [chloroplast] + 0.0025454 prot_P56782 [chloroplast] + 0.00239724 prot_P56790 [chloroplast] + 0.00163125 prot_P60129 [chloroplast] + 0.00139477 prot_P61839 [chloroplast] + 0.00161446 prot_P62095 [chloroplast] + 0.00152104 prot_P62100 [chloroplast] + 0.00138054 prot_P62109 [chloroplast] + 0.00172321 prot_P62113 [chloroplast] => O2, oxygen [chloroplast] + 4 H+, proton [thylakoidLumen] + 2 Plastoquinol-9 [chloroplast]
   Genes: ATTanz_1_CG10190 and ATTanz_1_CG10590 and ATTanz_1_CG10930 and ATTanz_1_CG11040 and ATTanz_1_1G15490 and ATTanz_1_1G42390 and ATTanz_1_1G59910 and ATTanz_1_1G70640 and ATTanz_1_2G14190 and ATTanz_1_2G29960 and ATTanz_1_3G30260 and ATTanz_1_3G46540 and ATTanz_1_4G28350 and AtCg00070 and AtCg00080 and AtCg00220 and AtCg00270 and AtCg00300 and AtCg00550 and AtCg00560 and AtCg00570 and AtCg00580 and AtCg00690 and AtCg00700

2704. photosystem II, EC 1.10.3.9
   2 H2O, water [chloroplast] + 4 H+, proton [chloroplast] + 4 Photon [chloroplast] + 2 Plastoquinone-9 [chloroplast] + 0.00847227 prot_G00024 [chloroplast] + 0.00585607 prot_G00137 [chloroplast] + 0.00852701 prot_G00232 [chloroplast] + 0.0043989 prot_G00284 [chloroplast] + 0.00411388 prot_G00503 [chloroplast] + 0.00354605 prot_G00579 [chloroplast] + 0.0105973 prot_G00800 [chloroplast] + 0.00334461 prot_G00816 [chloroplast] + 0.00721216 prot_G01079 [chloroplast] + 0.0033811 prot_G01568 [chloroplast] + 0.0118793 prot_G01575 [chloroplast] + 0.0266649 prot_G01698 [chloroplast] + 0.0170967 prot_G01717 [chloroplast] + 0.0144323 prot_P56761 [chloroplast] + 0.00342562 prot_P56779 [chloroplast] + 0.00150243 prot_P56781 [chloroplast] + 0.0025454 prot_P56782 [chloroplast] + 0.00239724 prot_P56790 [chloroplast] + 0.00163125 prot_P60129 [chloroplast] + 0.00139477 prot_P61839 [chloroplast] + 0.00161446 prot_P62095 [chloroplast] + 0.00152104 prot_P62100 [chloroplast] + 0.00138054 prot_P62109 [chloroplast] + 0.00172321 prot_P62113 [chloroplast] => O2, oxygen [chloroplast] + 4 H+, proton [thylakoidLumen] + 2 Plastoquinol-9 [chloroplast]
   Genes: ATTanz_1_CG10110 and ATTanz_1_CG10540 and ATTanz_1_CG10940 and ATTanz_1_CG11150 and ATTanz_1_1G15490 and ATTanz_1_1G42390 and ATTanz_1_1G59910 and ATTanz_1_1G70640 and ATTanz_1_2G14190 and ATTanz_1_2G29960 and ATTanz_1_3G30260 and ATTanz_1_3G46540 and ATTanz_1_4G28350 and AtCg00070 and AtCg00080 and AtCg00220 and AtCg00270 and AtCg00300 and AtCg00550 and AtCg00560 and AtCg00570 and AtCg00580 and AtCg00690 and AtCg00700

2705. photosystem II, EC 1.10.3.9
   2 H2O, water [chloroplast] + 4 H+, proton [chloroplast] + 4 Photon [chloroplast] + 2 Plastoquinone-9 [chloroplast] + 0.00847227 prot_G00024 [chloroplast] + 0.00585607 prot_G00137 [chloroplast] + 0.00852701 prot_G00232 [chloroplast] + 0.0043989 prot_G00284 [chloroplast] + 0.00411388 prot_G00503 [chloroplast] + 0.00354605 prot_G00579 [chloroplast] + 0.0105973 prot_G00800 [chloroplast] + 0.00334461 prot_G00816 [chloroplast] + 0.00721216 prot_G01079 [chloroplast] + 0.0118793 prot_G01575 [chloroplast] + 0.0170967 prot_G01639 [chloroplast] + 0.0266649 prot_G01698 [chloroplast] + 0.0033811 prot_G01740 [chloroplast] + 0.0144323 prot_P56761 [chloroplast] + 0.00342562 prot_P56779 [chloroplast] + 0.00150243 prot_P56781 [chloroplast] + 0.0025454 prot_P56782 [chloroplast] + 0.00239724 prot_P56790 [chloroplast] + 0.00163125 prot_P60129 [chloroplast] + 0.00139477 prot_P61839 [chloroplast] + 0.00161446 prot_P62095 [chloroplast] + 0.00152104 prot_P62100 [chloroplast] + 0.00138054 prot_P62109 [chloroplast] + 0.00172321 prot_P62113 [chloroplast] => O2, oxygen [chloroplast] + 4 H+, proton [thylakoidLumen] + 2 Plastoquinol-9 [chloroplast]
   Genes: ATTanz_1_CG10110 and ATTanz_1_CG10540 and ATTanz_1_CG10930 and ATTanz_1_CG11160 and ATTanz_1_1G15490 and ATTanz_1_1G42390 and ATTanz_1_1G59910 and ATTanz_1_1G70640 and ATTanz_1_2G14190 and ATTanz_1_2G29960 and ATTanz_1_3G30260 and ATTanz_1_3G46540 and ATTanz_1_4G28350 and AtCg00070 and AtCg00080 and AtCg00220 and AtCg00270 and AtCg00300 and AtCg00550 and AtCg00560 and AtCg00570 and AtCg00580 and AtCg00690 and AtCg00700

2706. photosystem II, EC 1.10.3.9
   2 H2O, water [chloroplast] + 4 H+, proton [chloroplast] + 4 Photon [chloroplast] + 2 Plastoquinone-9 [chloroplast] + 0.00847227 prot_G00024 [chloroplast] + 0.00585607 prot_G00137 [chloroplast] + 0.00852701 prot_G00232 [chloroplast] + 0.0043989 prot_G00284 [chloroplast] + 0.00411388 prot_G00503 [chloroplast] + 0.00354605 prot_G00579 [chloroplast] + 0.0105973 prot_G00800 [chloroplast] + 0.00334461 prot_G00816 [chloroplast] + 0.00721216 prot_G01079 [chloroplast] + 0.0118793 prot_G01575 [chloroplast] + 0.0162694 prot_G01576 [chloroplast] + 0.0266649 prot_G01698 [chloroplast] + 0.0033811 prot_G01765 [chloroplast] + 0.0144323 prot_P56761 [chloroplast] + 0.00342562 prot_P56779 [chloroplast] + 0.00150243 prot_P56781 [chloroplast] + 0.0025454 prot_P56782 [chloroplast] + 0.00239724 prot_P56790 [chloroplast] + 0.00163125 prot_P60129 [chloroplast] + 0.00139477 prot_P61839 [chloroplast] + 0.00161446 prot_P62095 [chloroplast] + 0.00152104 prot_P62100 [chloroplast] + 0.00138054 prot_P62109 [chloroplast] + 0.00172321 prot_P62113 [chloroplast] => O2, oxygen [chloroplast] + 4 H+, proton [thylakoidLumen] + 2 Plastoquinol-9 [chloroplast]
   Genes: ATTanz_1_CG10110 and ATTanz_1_CG10540 and ATTanz_1_CG10730 and ATTanz_1_CG11360 and ATTanz_1_1G15490 and ATTanz_1_1G42390 and ATTanz_1_1G59910 and ATTanz_1_1G70640 and ATTanz_1_2G14190 and ATTanz_1_2G29960 and ATTanz_1_3G30260 and ATTanz_1_3G46540 and ATTanz_1_4G28350 and AtCg00070 and AtCg00080 and AtCg00220 and AtCg00270 and AtCg00300 and AtCg00550 and AtCg00560 and AtCg00570 and AtCg00580 and AtCg00690 and AtCg00700

2707. photosystem II, EC 1.10.3.9
   2 H2O, water [chloroplast] + 4 H+, proton [chloroplast] + 4 Photon [chloroplast] + 2 Plastoquinone-9 [chloroplast] + 0.00847227 prot_G00024 [chloroplast] + 0.00585607 prot_G00137 [chloroplast] + 0.00852701 prot_G00232 [chloroplast] + 0.0043989 prot_G00284 [chloroplast] + 0.00411388 prot_G00503 [chloroplast] + 0.00354605 prot_G00579 [chloroplast] + 0.0105973 prot_G00800 [chloroplast] + 0.00334461 prot_G00816 [chloroplast] + 0.00721216 prot_G01079 [chloroplast] + 0.0033811 prot_G01568 [chloroplast] + 0.0106965 prot_G01588 [chloroplast] + 0.0266649 prot_G01619 [chloroplast] + 0.0170967 prot_G01639 [chloroplast] + 0.0144323 prot_P56761 [chloroplast] + 0.00342562 prot_P56779 [chloroplast] + 0.00150243 prot_P56781 [chloroplast] + 0.0025454 prot_P56782 [chloroplast] + 0.00239724 prot_P56790 [chloroplast] + 0.00163125 prot_P60129 [chloroplast] + 0.00139477 prot_P61839 [chloroplast] + 0.00161446 prot_P62095 [chloroplast] + 0.00152104 prot_P62100 [chloroplast] + 0.00138054 prot_P62109 [chloroplast] + 0.00172321 prot_P62113 [chloroplast] => O2, oxygen [chloroplast] + 4 H+, proton [thylakoidLumen] + 2 Plastoquinol-9 [chloroplast]
   Genes: ATTanz_1_CG10360 and ATTanz_1_CG10500 and ATTanz_1_CG10930 and ATTanz_1_CG10940 and ATTanz_1_1G15490 and ATTanz_1_1G42390 and ATTanz_1_1G59910 and ATTanz_1_1G70640 and ATTanz_1_2G14190 and ATTanz_1_2G29960 and ATTanz_1_3G30260 and ATTanz_1_3G46540 and ATTanz_1_4G28350 and AtCg00070 and AtCg00080 and AtCg00220 and AtCg00270 and AtCg00300 and AtCg00550 and AtCg00560 and AtCg00570 and AtCg00580 and AtCg00690 and AtCg00700

2708. photosystem II, EC 1.10.3.9
   2 H2O, water [chloroplast] + 4 H+, proton [chloroplast] + 4 Photon [chloroplast] + 2 Plastoquinone-9 [chloroplast] + 0.00847227 prot_G00024 [chloroplast] + 0.00585607 prot_G00137 [chloroplast] + 0.00852701 prot_G00232 [chloroplast] + 0.0043989 prot_G00284 [chloroplast] + 0.00411388 prot_G00503 [chloroplast] + 0.00354605 prot_G00579 [chloroplast] + 0.0105973 prot_G00800 [chloroplast] + 0.00334461 prot_G00816 [chloroplast] + 0.00721216 prot_G01079 [chloroplast] + 0.0162694 prot_G01576 [chloroplast] + 0.0118793 prot_G01589 [chloroplast] + 0.0266649 prot_G01698 [chloroplast] + 0.0033811 prot_G01740 [chloroplast] + 0.0144323 prot_P56761 [chloroplast] + 0.00342562 prot_P56779 [chloroplast] + 0.00150243 prot_P56781 [chloroplast] + 0.0025454 prot_P56782 [chloroplast] + 0.00239724 prot_P56790 [chloroplast] + 0.00163125 prot_P60129 [chloroplast] + 0.00139477 prot_P61839 [chloroplast] + 0.00161446 prot_P62095 [chloroplast] + 0.00152104 prot_P62100 [chloroplast] + 0.00138054 prot_P62109 [chloroplast] + 0.00172321 prot_P62113 [chloroplast] => O2, oxygen [chloroplast] + 4 H+, proton [thylakoidLumen] + 2 Plastoquinol-9 [chloroplast]
   Genes: ATTanz_1_CG10300 and ATTanz_1_CG10540 and ATTanz_1_CG10730 and ATTanz_1_CG11160 and ATTanz_1_1G15490 and ATTanz_1_1G42390 and ATTanz_1_1G59910 and ATTanz_1_1G70640 and ATTanz_1_2G14190 and ATTanz_1_2G29960 and ATTanz_1_3G30260 and ATTanz_1_3G46540 and ATTanz_1_4G28350 and AtCg00070 and AtCg00080 and AtCg00220 and AtCg00270 and AtCg00300 and AtCg00550 and AtCg00560 and AtCg00570 and AtCg00580 and AtCg00690 and AtCg00700

2709. photosystem II, EC 1.10.3.9
   2 H2O, water [chloroplast] + 4 H+, proton [chloroplast] + 4 Photon [chloroplast] + 2 Plastoquinone-9 [chloroplast] + 0.00847227 prot_G00024 [chloroplast] + 0.00585607 prot_G00137 [chloroplast] + 0.00852701 prot_G00232 [chloroplast] + 0.0043989 prot_G00284 [chloroplast] + 0.00411388 prot_G00503 [chloroplast] + 0.00354605 prot_G00579 [chloroplast] + 0.0105973 prot_G00800 [chloroplast] + 0.00334461 prot_G00816 [chloroplast] + 0.00721216 prot_G01079 [chloroplast] + 0.0118793 prot_G01575 [chloroplast] + 0.0033811 prot_G01636 [chloroplast] + 0.0170967 prot_G01717 [chloroplast] + 0.014829 prot_G01779 [chloroplast] + 0.0144323 prot_P56761 [chloroplast] + 0.00342562 prot_P56779 [chloroplast] + 0.00150243 prot_P56781 [chloroplast] + 0.0025454 prot_P56782 [chloroplast] + 0.00239724 prot_P56790 [chloroplast] + 0.00163125 prot_P60129 [chloroplast] + 0.00139477 prot_P61839 [chloroplast] + 0.00161446 prot_P62095 [chloroplast] + 0.00152104 prot_P62100 [chloroplast] + 0.00138054 prot_P62109 [chloroplast] + 0.00172321 prot_P62113 [chloroplast] => O2, oxygen [chloroplast] + 4 H+, proton [thylakoidLumen] + 2 Plastoquinol-9 [chloroplast]
   Genes: ATTanz_1_CG10110 and ATTanz_1_CG10430 and ATTanz_1_CG11040 and ATTanz_1_CG11150 and ATTanz_1_1G15490 and ATTanz_1_1G42390 and ATTanz_1_1G59910 and ATTanz_1_1G70640 and ATTanz_1_2G14190 and ATTanz_1_2G29960 and ATTanz_1_3G30260 and ATTanz_1_3G46540 and ATTanz_1_4G28350 and AtCg00070 and AtCg00080 and AtCg00220 and AtCg00270 and AtCg00300 and AtCg00550 and AtCg00560 and AtCg00570 and AtCg00580 and AtCg00690 and AtCg00700

2710. photosystem II, EC 1.10.3.9
   2 H2O, water [chloroplast] + 4 H+, proton [chloroplast] + 4 Photon [chloroplast] + 2 Plastoquinone-9 [chloroplast] + 0.00847227 prot_G00024 [chloroplast] + 0.00585607 prot_G00137 [chloroplast] + 0.00852701 prot_G00232 [chloroplast] + 0.0043989 prot_G00284 [chloroplast] + 0.00411388 prot_G00503 [chloroplast] + 0.00354605 prot_G00579 [chloroplast] + 0.0105973 prot_G00800 [chloroplast] + 0.00334461 prot_G00816 [chloroplast] + 0.00721216 prot_G01079 [chloroplast] + 0.0118793 prot_G01575 [chloroplast] + 0.0170967 prot_G01601 [chloroplast] + 0.0033811 prot_G01740 [chloroplast] + 0.014829 prot_G01779 [chloroplast] + 0.0144323 prot_P56761 [chloroplast] + 0.00342562 prot_P56779 [chloroplast] + 0.00150243 prot_P56781 [chloroplast] + 0.0025454 prot_P56782 [chloroplast] + 0.00239724 prot_P56790 [chloroplast] + 0.00163125 prot_P60129 [chloroplast] + 0.00139477 prot_P61839 [chloroplast] + 0.00161446 prot_P62095 [chloroplast] + 0.00152104 prot_P62100 [chloroplast] + 0.00138054 prot_P62109 [chloroplast] + 0.00172321 prot_P62113 [chloroplast] => O2, oxygen [chloroplast] + 4 H+, proton [thylakoidLumen] + 2 Plastoquinol-9 [chloroplast]
   Genes: ATTanz_1_CG10110 and ATTanz_1_CG10430 and ATTanz_1_CG11030 and ATTanz_1_CG11160 and ATTanz_1_1G15490 and ATTanz_1_1G42390 and ATTanz_1_1G59910 and ATTanz_1_1G70640 and ATTanz_1_2G14190 and ATTanz_1_2G29960 and ATTanz_1_3G30260 and ATTanz_1_3G46540 and ATTanz_1_4G28350 and AtCg00070 and AtCg00080 and AtCg00220 and AtCg00270 and AtCg00300 and AtCg00550 and AtCg00560 and AtCg00570 and AtCg00580 and AtCg00690 and AtCg00700

2711. photosystem II, EC 1.10.3.9
   2 H2O, water [chloroplast] + 4 H+, proton [chloroplast] + 4 Photon [chloroplast] + 2 Plastoquinone-9 [chloroplast] + 0.00847227 prot_G00024 [chloroplast] + 0.00585607 prot_G00137 [chloroplast] + 0.00852701 prot_G00232 [chloroplast] + 0.0043989 prot_G00284 [chloroplast] + 0.00411388 prot_G00503 [chloroplast] + 0.00354605 prot_G00579 [chloroplast] + 0.0105973 prot_G00800 [chloroplast] + 0.00334461 prot_G00816 [chloroplast] + 0.00721216 prot_G01079 [chloroplast] + 0.0033811 prot_G01568 [chloroplast] + 0.0118793 prot_G01575 [chloroplast] + 0.0170967 prot_G01673 [chloroplast] + 0.014829 prot_G01779 [chloroplast] + 0.0144323 prot_P56761 [chloroplast] + 0.00342562 prot_P56779 [chloroplast] + 0.00150243 prot_P56781 [chloroplast] + 0.0025454 prot_P56782 [chloroplast] + 0.00239724 prot_P56790 [chloroplast] + 0.00163125 prot_P60129 [chloroplast] + 0.00139477 prot_P61839 [chloroplast] + 0.00161446 prot_P62095 [chloroplast] + 0.00152104 prot_P62100 [chloroplast] + 0.00138054 prot_P62109 [chloroplast] + 0.00172321 prot_P62113 [chloroplast] => O2, oxygen [chloroplast] + 4 H+, proton [thylakoidLumen] + 2 Plastoquinol-9 [chloroplast]
   Genes: ATTanz_1_CG10110 and ATTanz_1_CG10430 and ATTanz_1_CG10940 and ATTanz_1_CG11250 and ATTanz_1_1G15490 and ATTanz_1_1G42390 and ATTanz_1_1G59910 and ATTanz_1_1G70640 and ATTanz_1_2G14190 and ATTanz_1_2G29960 and ATTanz_1_3G30260 and ATTanz_1_3G46540 and ATTanz_1_4G28350 and AtCg00070 and AtCg00080 and AtCg00220 and AtCg00270 and AtCg00300 and AtCg00550 and AtCg00560 and AtCg00570 and AtCg00580 and AtCg00690 and AtCg00700

2712. photosystem II, EC 1.10.3.9
   2 H2O, water [chloroplast] + 4 H+, proton [chloroplast] + 4 Photon [chloroplast] + 2 Plastoquinone-9 [chloroplast] + 0.00847227 prot_G00024 [chloroplast] + 0.00585607 prot_G00137 [chloroplast] + 0.00852701 prot_G00232 [chloroplast] + 0.0043989 prot_G00284 [chloroplast] + 0.00411388 prot_G00503 [chloroplast] + 0.00354605 prot_G00579 [chloroplast] + 0.00334461 prot_G00816 [chloroplast] + 0.00721216 prot_G01079 [chloroplast] + 0.0106338 prot_G01365 [chloroplast] + 0.0106965 prot_G01588 [chloroplast] + 0.0033811 prot_G01664 [chloroplast] + 0.0170967 prot_G01673 [chloroplast] + 0.0266649 prot_G01696 [chloroplast] + 0.0144323 prot_P56761 [chloroplast] + 0.00342562 prot_P56779 [chloroplast] + 0.00150243 prot_P56781 [chloroplast] + 0.0025454 prot_P56782 [chloroplast] + 0.00239724 prot_P56790 [chloroplast] + 0.00163125 prot_P60129 [chloroplast] + 0.00139477 prot_P61839 [chloroplast] + 0.00161446 prot_P62095 [chloroplast] + 0.00152104 prot_P62100 [chloroplast] + 0.00138054 prot_P62109 [chloroplast] + 0.00172321 prot_P62113 [chloroplast] => O2, oxygen [chloroplast] + 4 H+, proton [thylakoidLumen] + 2 Plastoquinol-9 [chloroplast]
   Genes: ATTanz_1_CG10360 and ATTanz_1_CG10590 and ATTanz_1_CG11250 and ATTanz_1_CG11260 and ATTanz_1_1G15490 and ATTanz_1_1G42390 and ATTanz_1_1G59910 and ATTanz_1_1G70640 and ATTanz_1_2G14190 and ATTanz_1_2G29960 and ATTanz_1_3G30260 and ATTanz_1_4G28350 and ATTanz_1_5G66040 and AtCg00070 and AtCg00080 and AtCg00220 and AtCg00270 and AtCg00300 and AtCg00550 and AtCg00560 and AtCg00570 and AtCg00580 and AtCg00690 and AtCg00700

2713. photosystem II, EC 1.10.3.9
   2 H2O, water [chloroplast] + 4 H+, proton [chloroplast] + 4 Photon [chloroplast] + 2 Plastoquinone-9 [chloroplast] + 0.00847227 prot_G00024 [chloroplast] + 0.00585607 prot_G00137 [chloroplast] + 0.00852701 prot_G00232 [chloroplast] + 0.0043989 prot_G00284 [chloroplast] + 0.00411388 prot_G00503 [chloroplast] + 0.00354605 prot_G00579 [chloroplast] + 0.0105973 prot_G00800 [chloroplast] + 0.00334461 prot_G00816 [chloroplast] + 0.00721216 prot_G01079 [chloroplast] + 0.0118793 prot_G01575 [chloroplast] + 0.0170967 prot_G01639 [chloroplast] + 0.0033811 prot_G01664 [chloroplast] + 0.014829 prot_G01779 [chloroplast] + 0.0144323 prot_P56761 [chloroplast] + 0.00342562 prot_P56779 [chloroplast] + 0.00150243 prot_P56781 [chloroplast] + 0.0025454 prot_P56782 [chloroplast] + 0.00239724 prot_P56790 [chloroplast] + 0.00163125 prot_P60129 [chloroplast] + 0.00139477 prot_P61839 [chloroplast] + 0.00161446 prot_P62095 [chloroplast] + 0.00152104 prot_P62100 [chloroplast] + 0.00138054 prot_P62109 [chloroplast] + 0.00172321 prot_P62113 [chloroplast] => O2, oxygen [chloroplast] + 4 H+, proton [thylakoidLumen] + 2 Plastoquinol-9 [chloroplast]
   Genes: ATTanz_1_CG10110 and ATTanz_1_CG10430 and ATTanz_1_CG10930 and ATTanz_1_CG11260 and ATTanz_1_1G15490 and ATTanz_1_1G42390 and ATTanz_1_1G59910 and ATTanz_1_1G70640 and ATTanz_1_2G14190 and ATTanz_1_2G29960 and ATTanz_1_3G30260 and ATTanz_1_3G46540 and ATTanz_1_4G28350 and AtCg00070 and AtCg00080 and AtCg00220 and AtCg00270 and AtCg00300 and AtCg00550 and AtCg00560 and AtCg00570 and AtCg00580 and AtCg00690 and AtCg00700

2714. photosystem II, EC 1.10.3.9
   2 H2O, water [chloroplast] + 4 H+, proton [chloroplast] + 4 Photon [chloroplast] + 2 Plastoquinone-9 [chloroplast] + 0.00847227 prot_G00024 [chloroplast] + 0.00585607 prot_G00137 [chloroplast] + 0.00852701 prot_G00232 [chloroplast] + 0.0043989 prot_G00284 [chloroplast] + 0.00411388 prot_G00503 [chloroplast] + 0.00354605 prot_G00579 [chloroplast] + 0.0105973 prot_G00800 [chloroplast] + 0.00334461 prot_G00816 [chloroplast] + 0.00721216 prot_G01079 [chloroplast] + 0.0118793 prot_G01575 [chloroplast] + 0.0162694 prot_G01576 [chloroplast] + 0.0033811 prot_G01722 [chloroplast] + 0.014829 prot_G01779 [chloroplast] + 0.0144323 prot_P56761 [chloroplast] + 0.00342562 prot_P56779 [chloroplast] + 0.00150243 prot_P56781 [chloroplast] + 0.0025454 prot_P56782 [chloroplast] + 0.00239724 prot_P56790 [chloroplast] + 0.00163125 prot_P60129 [chloroplast] + 0.00139477 prot_P61839 [chloroplast] + 0.00161446 prot_P62095 [chloroplast] + 0.00152104 prot_P62100 [chloroplast] + 0.00138054 prot_P62109 [chloroplast] + 0.00172321 prot_P62113 [chloroplast] => O2, oxygen [chloroplast] + 4 H+, proton [thylakoidLumen] + 2 Plastoquinol-9 [chloroplast]
   Genes: ATTanz_1_CG10110 and ATTanz_1_CG10430 and ATTanz_1_CG10730 and ATTanz_1_CG11460 and ATTanz_1_1G15490 and ATTanz_1_1G42390 and ATTanz_1_1G59910 and ATTanz_1_1G70640 and ATTanz_1_2G14190 and ATTanz_1_2G29960 and ATTanz_1_3G30260 and ATTanz_1_3G46540 and ATTanz_1_4G28350 and AtCg00070 and AtCg00080 and AtCg00220 and AtCg00270 and AtCg00300 and AtCg00550 and AtCg00560 and AtCg00570 and AtCg00580 and AtCg00690 and AtCg00700

2715. photosystem II, EC 1.10.3.9
   2 H2O, water [chloroplast] + 4 H+, proton [chloroplast] + 4 Photon [chloroplast] + 2 Plastoquinone-9 [chloroplast] + 0.00847227 prot_G00024 [chloroplast] + 0.00585607 prot_G00137 [chloroplast] + 0.00852701 prot_G00232 [chloroplast] + 0.0043989 prot_G00284 [chloroplast] + 0.00411388 prot_G00503 [chloroplast] + 0.00354605 prot_G00579 [chloroplast] + 0.0105973 prot_G00800 [chloroplast] + 0.00334461 prot_G00816 [chloroplast] + 0.00721216 prot_G01079 [chloroplast] + 0.0266649 prot_G01619 [chloroplast] + 0.0033811 prot_G01636 [chloroplast] + 0.0170967 prot_G01717 [chloroplast] + 0.0118793 prot_G01726 [chloroplast] + 0.0144323 prot_P56761 [chloroplast] + 0.00342562 prot_P56779 [chloroplast] + 0.00150243 prot_P56781 [chloroplast] + 0.0025454 prot_P56782 [chloroplast] + 0.00239724 prot_P56790 [chloroplast] + 0.00163125 prot_P60129 [chloroplast] + 0.00139477 prot_P61839 [chloroplast] + 0.00161446 prot_P62095 [chloroplast] + 0.00152104 prot_P62100 [chloroplast] + 0.00138054 prot_P62109 [chloroplast] + 0.00172321 prot_P62113 [chloroplast] => O2, oxygen [chloroplast] + 4 H+, proton [thylakoidLumen] + 2 Plastoquinol-9 [chloroplast]
   Genes: ATTanz_1_CG10040 and ATTanz_1_CG10500 and ATTanz_1_CG11040 and ATTanz_1_CG11150 and ATTanz_1_1G15490 and ATTanz_1_1G42390 and ATTanz_1_1G59910 and ATTanz_1_1G70640 and ATTanz_1_2G14190 and ATTanz_1_2G29960 and ATTanz_1_3G30260 and ATTanz_1_3G46540 and ATTanz_1_4G28350 and AtCg00070 and AtCg00080 and AtCg00220 and AtCg00270 and AtCg00300 and AtCg00550 and AtCg00560 and AtCg00570 and AtCg00580 and AtCg00690 and AtCg00700

2716. photosystem II, EC 1.10.3.9
   2 H2O, water [chloroplast] + 4 H+, proton [chloroplast] + 4 Photon [chloroplast] + 2 Plastoquinone-9 [chloroplast] + 0.00847227 prot_G00024 [chloroplast] + 0.00585607 prot_G00137 [chloroplast] + 0.00852701 prot_G00232 [chloroplast] + 0.0043989 prot_G00284 [chloroplast] + 0.00411388 prot_G00503 [chloroplast] + 0.00354605 prot_G00579 [chloroplast] + 0.0105973 prot_G00800 [chloroplast] + 0.00334461 prot_G00816 [chloroplast] + 0.00721216 prot_G01079 [chloroplast] + 0.0170967 prot_G01601 [chloroplast] + 0.0266649 prot_G01619 [chloroplast] + 0.0118793 prot_G01726 [chloroplast] + 0.0033811 prot_G01740 [chloroplast] + 0.0144323 prot_P56761 [chloroplast] + 0.00342562 prot_P56779 [chloroplast] + 0.00150243 prot_P56781 [chloroplast] + 0.0025454 prot_P56782 [chloroplast] + 0.00239724 prot_P56790 [chloroplast] + 0.00163125 prot_P60129 [chloroplast] + 0.00139477 prot_P61839 [chloroplast] + 0.00161446 prot_P62095 [chloroplast] + 0.00152104 prot_P62100 [chloroplast] + 0.00138054 prot_P62109 [chloroplast] + 0.00172321 prot_P62113 [chloroplast] => O2, oxygen [chloroplast] + 4 H+, proton [thylakoidLumen] + 2 Plastoquinol-9 [chloroplast]
   Genes: ATTanz_1_CG10040 and ATTanz_1_CG10500 and ATTanz_1_CG11030 and ATTanz_1_CG11160 and ATTanz_1_1G15490 and ATTanz_1_1G42390 and ATTanz_1_1G59910 and ATTanz_1_1G70640 and ATTanz_1_2G14190 and ATTanz_1_2G29960 and ATTanz_1_3G30260 and ATTanz_1_3G46540 and ATTanz_1_4G28350 and AtCg00070 and AtCg00080 and AtCg00220 and AtCg00270 and AtCg00300 and AtCg00550 and AtCg00560 and AtCg00570 and AtCg00580 and AtCg00690 and AtCg00700

2717. photosystem II, EC 1.10.3.9
   2 H2O, water [chloroplast] + 4 H+, proton [chloroplast] + 4 Photon [chloroplast] + 2 Plastoquinone-9 [chloroplast] + 0.00847227 prot_G00024 [chloroplast] + 0.00585607 prot_G00137 [chloroplast] + 0.00852701 prot_G00232 [chloroplast] + 0.0043989 prot_G00284 [chloroplast] + 0.00411388 prot_G00503 [chloroplast] + 0.00354605 prot_G00579 [chloroplast] + 0.0105973 prot_G00800 [chloroplast] + 0.00334461 prot_G00816 [chloroplast] + 0.00721216 prot_G01079 [chloroplast] + 0.0033811 prot_G01568 [chloroplast] + 0.0266649 prot_G01619 [chloroplast] + 0.0170967 prot_G01673 [chloroplast] + 0.0118793 prot_G01726 [chloroplast] + 0.0144323 prot_P56761 [chloroplast] + 0.00342562 prot_P56779 [chloroplast] + 0.00150243 prot_P56781 [chloroplast] + 0.0025454 prot_P56782 [chloroplast] + 0.00239724 prot_P56790 [chloroplast] + 0.00163125 prot_P60129 [chloroplast] + 0.00139477 prot_P61839 [chloroplast] + 0.00161446 prot_P62095 [chloroplast] + 0.00152104 prot_P62100 [chloroplast] + 0.00138054 prot_P62109 [chloroplast] + 0.00172321 prot_P62113 [chloroplast] => O2, oxygen [chloroplast] + 4 H+, proton [thylakoidLumen] + 2 Plastoquinol-9 [chloroplast]
   Genes: ATTanz_1_CG10040 and ATTanz_1_CG10500 and ATTanz_1_CG10940 and ATTanz_1_CG11250 and ATTanz_1_1G15490 and ATTanz_1_1G42390 and ATTanz_1_1G59910 and ATTanz_1_1G70640 and ATTanz_1_2G14190 and ATTanz_1_2G29960 and ATTanz_1_3G30260 and ATTanz_1_3G46540 and ATTanz_1_4G28350 and AtCg00070 and AtCg00080 and AtCg00220 and AtCg00270 and AtCg00300 and AtCg00550 and AtCg00560 and AtCg00570 and AtCg00580 and AtCg00690 and AtCg00700

2718. photosystem II, EC 1.10.3.9
   2 H2O, water [chloroplast] + 4 H+, proton [chloroplast] + 4 Photon [chloroplast] + 2 Plastoquinone-9 [chloroplast] + 0.00847227 prot_G00024 [chloroplast] + 0.00585607 prot_G00137 [chloroplast] + 0.00852701 prot_G00232 [chloroplast] + 0.0043989 prot_G00284 [chloroplast] + 0.00411388 prot_G00503 [chloroplast] + 0.00354605 prot_G00579 [chloroplast] + 0.0105973 prot_G00800 [chloroplast] + 0.00334461 prot_G00816 [chloroplast] + 0.00721216 prot_G01079 [chloroplast] + 0.0266649 prot_G01619 [chloroplast] + 0.0170967 prot_G01639 [chloroplast] + 0.0033811 prot_G01664 [chloroplast] + 0.0118793 prot_G01726 [chloroplast] + 0.0144323 prot_P56761 [chloroplast] + 0.00342562 prot_P56779 [chloroplast] + 0.00150243 prot_P56781 [chloroplast] + 0.0025454 prot_P56782 [chloroplast] + 0.00239724 prot_P56790 [chloroplast] + 0.00163125 prot_P60129 [chloroplast] + 0.00139477 prot_P61839 [chloroplast] + 0.00161446 prot_P62095 [chloroplast] + 0.00152104 prot_P62100 [chloroplast] + 0.00138054 prot_P62109 [chloroplast] + 0.00172321 prot_P62113 [chloroplast] => O2, oxygen [chloroplast] + 4 H+, proton [thylakoidLumen] + 2 Plastoquinol-9 [chloroplast]
   Genes: ATTanz_1_CG10040 and ATTanz_1_CG10500 and ATTanz_1_CG10930 and ATTanz_1_CG11260 and ATTanz_1_1G15490 and ATTanz_1_1G42390 and ATTanz_1_1G59910 and ATTanz_1_1G70640 and ATTanz_1_2G14190 and ATTanz_1_2G29960 and ATTanz_1_3G30260 and ATTanz_1_3G46540 and ATTanz_1_4G28350 and AtCg00070 and AtCg00080 and AtCg00220 and AtCg00270 and AtCg00300 and AtCg00550 and AtCg00560 and AtCg00570 and AtCg00580 and AtCg00690 and AtCg00700

2719. photosystem II, EC 1.10.3.9
   2 H2O, water [chloroplast] + 4 H+, proton [chloroplast] + 4 Photon [chloroplast] + 2 Plastoquinone-9 [chloroplast] + 0.00847227 prot_G00024 [chloroplast] + 0.00585607 prot_G00137 [chloroplast] + 0.00852701 prot_G00232 [chloroplast] + 0.0043989 prot_G00284 [chloroplast] + 0.00411388 prot_G00503 [chloroplast] + 0.00354605 prot_G00579 [chloroplast] + 0.0105973 prot_G00800 [chloroplast] + 0.00334461 prot_G00816 [chloroplast] + 0.00721216 prot_G01079 [chloroplast] + 0.0162694 prot_G01576 [chloroplast] + 0.0266649 prot_G01619 [chloroplast] + 0.0033811 prot_G01722 [chloroplast] + 0.0118793 prot_G01726 [chloroplast] + 0.0144323 prot_P56761 [chloroplast] + 0.00342562 prot_P56779 [chloroplast] + 0.00150243 prot_P56781 [chloroplast] + 0.0025454 prot_P56782 [chloroplast] + 0.00239724 prot_P56790 [chloroplast] + 0.00163125 prot_P60129 [chloroplast] + 0.00139477 prot_P61839 [chloroplast] + 0.00161446 prot_P62095 [chloroplast] + 0.00152104 prot_P62100 [chloroplast] + 0.00138054 prot_P62109 [chloroplast] + 0.00172321 prot_P62113 [chloroplast] => O2, oxygen [chloroplast] + 4 H+, proton [thylakoidLumen] + 2 Plastoquinol-9 [chloroplast]
   Genes: ATTanz_1_CG10040 and ATTanz_1_CG10500 and ATTanz_1_CG10730 and ATTanz_1_CG11460 and ATTanz_1_1G15490 and ATTanz_1_1G42390 and ATTanz_1_1G59910 and ATTanz_1_1G70640 and ATTanz_1_2G14190 and ATTanz_1_2G29960 and ATTanz_1_3G30260 and ATTanz_1_3G46540 and ATTanz_1_4G28350 and AtCg00070 and AtCg00080 and AtCg00220 and AtCg00270 and AtCg00300 and AtCg00550 and AtCg00560 and AtCg00570 and AtCg00580 and AtCg00690 and AtCg00700

2720. photosystem II, EC 1.10.3.9
   2 H2O, water [chloroplast] + 4 H+, proton [chloroplast] + 4 Photon [chloroplast] + 2 Plastoquinone-9 [chloroplast] + 0.00847227 prot_G00024 [chloroplast] + 0.00585607 prot_G00137 [chloroplast] + 0.00852701 prot_G00232 [chloroplast] + 0.0043989 prot_G00284 [chloroplast] + 0.00411388 prot_G00503 [chloroplast] + 0.00354605 prot_G00579 [chloroplast] + 0.0105973 prot_G00800 [chloroplast] + 0.00334461 prot_G00816 [chloroplast] + 0.00721216 prot_G01079 [chloroplast] + 0.0162694 prot_G01576 [chloroplast] + 0.0106965 prot_G01588 [chloroplast] + 0.0033811 prot_G01636 [chloroplast] + 0.0266649 prot_G01696 [chloroplast] + 0.0144323 prot_P56761 [chloroplast] + 0.00342562 prot_P56779 [chloroplast] + 0.00150243 prot_P56781 [chloroplast] + 0.0025454 prot_P56782 [chloroplast] + 0.00239724 prot_P56790 [chloroplast] + 0.00163125 prot_P60129 [chloroplast] + 0.00139477 prot_P61839 [chloroplast] + 0.00161446 prot_P62095 [chloroplast] + 0.00152104 prot_P62100 [chloroplast] + 0.00138054 prot_P62109 [chloroplast] + 0.00172321 prot_P62113 [chloroplast] => O2, oxygen [chloroplast] + 4 H+, proton [thylakoidLumen] + 2 Plastoquinol-9 [chloroplast]
   Genes: ATTanz_1_CG10360 and ATTanz_1_CG10590 and ATTanz_1_CG10730 and ATTanz_1_CG11040 and ATTanz_1_1G15490 and ATTanz_1_1G42390 and ATTanz_1_1G59910 and ATTanz_1_1G70640 and ATTanz_1_2G14190 and ATTanz_1_2G29960 and ATTanz_1_3G30260 and ATTanz_1_3G46540 and ATTanz_1_4G28350 and AtCg00070 and AtCg00080 and AtCg00220 and AtCg00270 and AtCg00300 and AtCg00550 and AtCg00560 and AtCg00570 and AtCg00580 and AtCg00690 and AtCg00700

2721. photosystem II, EC 1.10.3.9
   2 H2O, water [chloroplast] + 4 H+, proton [chloroplast] + 4 Photon [chloroplast] + 2 Plastoquinone-9 [chloroplast] + 0.00847227 prot_G00024 [chloroplast] + 0.00585607 prot_G00137 [chloroplast] + 0.00852701 prot_G00232 [chloroplast] + 0.0043989 prot_G00284 [chloroplast] + 0.00411388 prot_G00503 [chloroplast] + 0.00354605 prot_G00579 [chloroplast] + 0.0105973 prot_G00800 [chloroplast] + 0.00334461 prot_G00816 [chloroplast] + 0.00721216 prot_G01079 [chloroplast] + 0.0162694 prot_G01576 [chloroplast] + 0.0118793 prot_G01589 [chloroplast] + 0.0033811 prot_G01664 [chloroplast] + 0.014829 prot_G01779 [chloroplast] + 0.0144323 prot_P56761 [chloroplast] + 0.00342562 prot_P56779 [chloroplast] + 0.00150243 prot_P56781 [chloroplast] + 0.0025454 prot_P56782 [chloroplast] + 0.00239724 prot_P56790 [chloroplast] + 0.00163125 prot_P60129 [chloroplast] + 0.00139477 prot_P61839 [chloroplast] + 0.00161446 prot_P62095 [chloroplast] + 0.00152104 prot_P62100 [chloroplast] + 0.00138054 prot_P62109 [chloroplast] + 0.00172321 prot_P62113 [chloroplast] => O2, oxygen [chloroplast] + 4 H+, proton [thylakoidLumen] + 2 Plastoquinol-9 [chloroplast]
   Genes: ATTanz_1_CG10300 and ATTanz_1_CG10430 and ATTanz_1_CG10730 and ATTanz_1_CG11260 and ATTanz_1_1G15490 and ATTanz_1_1G42390 and ATTanz_1_1G59910 and ATTanz_1_1G70640 and ATTanz_1_2G14190 and ATTanz_1_2G29960 and ATTanz_1_3G30260 and ATTanz_1_3G46540 and ATTanz_1_4G28350 and AtCg00070 and AtCg00080 and AtCg00220 and AtCg00270 and AtCg00300 and AtCg00550 and AtCg00560 and AtCg00570 and AtCg00580 and AtCg00690 and AtCg00700

2722. photosystem II, EC 1.10.3.9
   2 H2O, water [chloroplast] + 4 H+, proton [chloroplast] + 4 Photon [chloroplast] + 2 Plastoquinone-9 [chloroplast] + 0.00847227 prot_G00024 [chloroplast] + 0.00585607 prot_G00137 [chloroplast] + 0.00852701 prot_G00232 [chloroplast] + 0.0043989 prot_G00284 [chloroplast] + 0.00411388 prot_G00503 [chloroplast] + 0.00354605 prot_G00579 [chloroplast] + 0.0105973 prot_G00800 [chloroplast] + 0.00334461 prot_G00816 [chloroplast] + 0.00721216 prot_G01079 [chloroplast] + 0.0162694 prot_G01576 [chloroplast] + 0.0033811 prot_G01664 [chloroplast] + 0.0266649 prot_G01698 [chloroplast] + 0.0118793 prot_G01706 [chloroplast] + 0.0144323 prot_P56761 [chloroplast] + 0.00342562 prot_P56779 [chloroplast] + 0.00150243 prot_P56781 [chloroplast] + 0.0025454 prot_P56782 [chloroplast] + 0.00239724 prot_P56790 [chloroplast] + 0.00163125 prot_P60129 [chloroplast] + 0.00139477 prot_P61839 [chloroplast] + 0.00161446 prot_P62095 [chloroplast] + 0.00152104 prot_P62100 [chloroplast] + 0.00138054 prot_P62109 [chloroplast] + 0.00172321 prot_P62113 [chloroplast] => O2, oxygen [chloroplast] + 4 H+, proton [thylakoidLumen] + 2 Plastoquinol-9 [chloroplast]
   Genes: ATTanz_1_CG10190 and ATTanz_1_CG10540 and ATTanz_1_CG10730 and ATTanz_1_CG11260 and ATTanz_1_1G15490 and ATTanz_1_1G42390 and ATTanz_1_1G59910 and ATTanz_1_1G70640 and ATTanz_1_2G14190 and ATTanz_1_2G29960 and ATTanz_1_3G30260 and ATTanz_1_3G46540 and ATTanz_1_4G28350 and AtCg00070 and AtCg00080 and AtCg00220 and AtCg00270 and AtCg00300 and AtCg00550 and AtCg00560 and AtCg00570 and AtCg00580 and AtCg00690 and AtCg00700

2723. photosystem II, EC 1.10.3.9
   2 H2O, water [chloroplast] + 4 H+, proton [chloroplast] + 4 Photon [chloroplast] + 2 Plastoquinone-9 [chloroplast] + 0.00847227 prot_G00024 [chloroplast] + 0.00585607 prot_G00137 [chloroplast] + 0.00852701 prot_G00232 [chloroplast] + 0.0043989 prot_G00284 [chloroplast] + 0.00411388 prot_G00503 [chloroplast] + 0.00354605 prot_G00579 [chloroplast] + 0.00334461 prot_G00816 [chloroplast] + 0.00721216 prot_G01079 [chloroplast] + 0.0106338 prot_G01365 [chloroplast] + 0.0106965 prot_G01588 [chloroplast] + 0.0266649 prot_G01696 [chloroplast] + 0.0033811 prot_G01740 [chloroplast] + 0.0167511 prot_G01767 [chloroplast] + 0.0144323 prot_P56761 [chloroplast] + 0.00342562 prot_P56779 [chloroplast] + 0.00150243 prot_P56781 [chloroplast] + 0.0025454 prot_P56782 [chloroplast] + 0.00239724 prot_P56790 [chloroplast] + 0.00163125 prot_P60129 [chloroplast] + 0.00139477 prot_P61839 [chloroplast] + 0.00161446 prot_P62095 [chloroplast] + 0.00152104 prot_P62100 [chloroplast] + 0.00138054 prot_P62109 [chloroplast] + 0.00172321 prot_P62113 [chloroplast] => O2, oxygen [chloroplast] + 4 H+, proton [thylakoidLumen] + 2 Plastoquinol-9 [chloroplast]
   Genes: ATTanz_1_CG10360 and ATTanz_1_CG10590 and ATTanz_1_CG11160 and ATTanz_1_CG11350 and ATTanz_1_1G15490 and ATTanz_1_1G42390 and ATTanz_1_1G59910 and ATTanz_1_1G70640 and ATTanz_1_2G14190 and ATTanz_1_2G29960 and ATTanz_1_3G30260 and ATTanz_1_4G28350 and ATTanz_1_5G66040 and AtCg00070 and AtCg00080 and AtCg00220 and AtCg00270 and AtCg00300 and AtCg00550 and AtCg00560 and AtCg00570 and AtCg00580 and AtCg00690 and AtCg00700

2724. photosystem II, EC 1.10.3.9
   2 H2O, water [chloroplast] + 4 H+, proton [chloroplast] + 4 Photon [chloroplast] + 2 Plastoquinone-9 [chloroplast] + 0.00847227 prot_G00024 [chloroplast] + 0.00585607 prot_G00137 [chloroplast] + 0.00852701 prot_G00232 [chloroplast] + 0.0043989 prot_G00284 [chloroplast] + 0.00411388 prot_G00503 [chloroplast] + 0.00354605 prot_G00579 [chloroplast] + 0.0105973 prot_G00800 [chloroplast] + 0.00334461 prot_G00816 [chloroplast] + 0.00721216 prot_G01079 [chloroplast] + 0.0118793 prot_G01575 [chloroplast] + 0.0170967 prot_G01601 [chloroplast] + 0.0033811 prot_G01636 [chloroplast] + 0.0266649 prot_G01698 [chloroplast] + 0.0144323 prot_P56761 [chloroplast] + 0.00342562 prot_P56779 [chloroplast] + 0.00150243 prot_P56781 [chloroplast] + 0.0025454 prot_P56782 [chloroplast] + 0.00239724 prot_P56790 [chloroplast] + 0.00163125 prot_P60129 [chloroplast] + 0.00139477 prot_P61839 [chloroplast] + 0.00161446 prot_P62095 [chloroplast] + 0.00152104 prot_P62100 [chloroplast] + 0.00138054 prot_P62109 [chloroplast] + 0.00172321 prot_P62113 [chloroplast] => O2, oxygen [chloroplast] + 4 H+, proton [thylakoidLumen] + 2 Plastoquinol-9 [chloroplast]
   Genes: ATTanz_1_CG10110 and ATTanz_1_CG10540 and ATTanz_1_CG11030 and ATTanz_1_CG11040 and ATTanz_1_1G15490 and ATTanz_1_1G42390 and ATTanz_1_1G59910 and ATTanz_1_1G70640 and ATTanz_1_2G14190 and ATTanz_1_2G29960 and ATTanz_1_3G30260 and ATTanz_1_3G46540 and ATTanz_1_4G28350 and AtCg00070 and AtCg00080 and AtCg00220 and AtCg00270 and AtCg00300 and AtCg00550 and AtCg00560 and AtCg00570 and AtCg00580 and AtCg00690 and AtCg00700

2725. photosystem II, EC 1.10.3.9
   2 H2O, water [chloroplast] + 4 H+, proton [chloroplast] + 4 Photon [chloroplast] + 2 Plastoquinone-9 [chloroplast] + 0.00847227 prot_G00024 [chloroplast] + 0.00585607 prot_G00137 [chloroplast] + 0.00852701 prot_G00232 [chloroplast] + 0.0043989 prot_G00284 [chloroplast] + 0.00411388 prot_G00503 [chloroplast] + 0.00354605 prot_G00579 [chloroplast] + 0.0105973 prot_G00800 [chloroplast] + 0.00334461 prot_G00816 [chloroplast] + 0.00721216 prot_G01079 [chloroplast] + 0.0033811 prot_G01568 [chloroplast] + 0.0266649 prot_G01696 [chloroplast] + 0.0170967 prot_G01717 [chloroplast] + 0.0118793 prot_G01726 [chloroplast] + 0.0144323 prot_P56761 [chloroplast] + 0.00342562 prot_P56779 [chloroplast] + 0.00150243 prot_P56781 [chloroplast] + 0.0025454 prot_P56782 [chloroplast] + 0.00239724 prot_P56790 [chloroplast] + 0.00163125 prot_P60129 [chloroplast] + 0.00139477 prot_P61839 [chloroplast] + 0.00161446 prot_P62095 [chloroplast] + 0.00152104 prot_P62100 [chloroplast] + 0.00138054 prot_P62109 [chloroplast] + 0.00172321 prot_P62113 [chloroplast] => O2, oxygen [chloroplast] + 4 H+, proton [thylakoidLumen] + 2 Plastoquinol-9 [chloroplast]
   Genes: ATTanz_1_CG10040 and ATTanz_1_CG10590 and ATTanz_1_CG10940 and ATTanz_1_CG11150 and ATTanz_1_1G15490 and ATTanz_1_1G42390 and ATTanz_1_1G59910 and ATTanz_1_1G70640 and ATTanz_1_2G14190 and ATTanz_1_2G29960 and ATTanz_1_3G30260 and ATTanz_1_3G46540 and ATTanz_1_4G28350 and AtCg00070 and AtCg00080 and AtCg00220 and AtCg00270 and AtCg00300 and AtCg00550 and AtCg00560 and AtCg00570 and AtCg00580 and AtCg00690 and AtCg00700